# Metabolic pathways - Thiorhodovibrio winogradskyi (part 4 of 7)
KEGG pathway twg01100
Organism: Thiorhodovibrio winogradskyi (Prokaryotes > Bacteria > other Gammaproteobacteria > Thiorhodovibrio)
Genes are placed on KEGG's reference pathway by orthology. The organism may not use every step.

Cobalamin biosynthesis, cobyrinate a,c-diamide => cobalamin (module M00122, partly present):
(6) New starting compound: Dimethylbenzimidazole <=> N1-(5-Phospho-alpha-D-ribosyl)-5,6-dimethylbenzimidazole. Nicotinate D-ribonucleotide + Dimethylbenzimidazole <=> Nicotinate + N1-(5-Phospho-alpha-D-ribosyl)-5,6-dimethylbenzimidazole + H+ (R04148, EC 2.4.2.21). Catalysed by nicotinate-nucleotide--dimethylbenzimidazole phosphoribosyltransferase: cobT (Thiowin_04431).
(7) N1-(5-Phospho-alpha-D-ribosyl)-5,6-dimethylbenzimidazole <=> alpha-Ribazole. N1-(5-Phospho-alpha-D-ribosyl)-5,6-dimethylbenzimidazole + H2O <=> alpha-Ribazole + Orthophosphate (R04594, EC 3.1.3.73). Catalysed by alpha-ribazole phosphatase: cobC_1 (Thiowin_01996), cobC_2 (Thiowin_02198).
(8) Adenosine-GDP-cobinamide + alpha-Ribazole <=> Cobamide coenzyme. Cobamide coenzyme + GMP <=> Adenosine-GDP-cobinamide + alpha-Ribazole (R05223, EC 2.7.8.26). Catalysed by adenosylcobinamide-GDP ribazoletransferase: cobS (Thiowin_01997).

Cobalamin biosynthesis, aerobic, uroporphyrinogen III => precorrin 2 => cobyrinate a,c-diamide (module M00925, partly present):
(1) Uroporphyrinogen III <=> Precorrin 2. Reaction R03194 (cysG), as in step 6 of module M00846.
(2) Precorrin 2 <=> Precorrin 3A. S-Adenosyl-L-methionine + Precorrin 2 <=> S-Adenosyl-L-homocysteine + Precorrin 3A + H+ (R03948, EC 2.1.1.130). Catalysed by precorrin-2 C20-methyltransferase / precorrin-3B C17-methyltransferase: cobJ (Thiowin_00734).
(3) Precorrin 3A <=> Precorrin 3B. Reaction R05217. No gene is listed for this step.
(4) Precorrin 3B <=> Precorrin 4. S-Adenosyl-L-methionine + Precorrin 3B <=> S-Adenosyl-L-homocysteine + Precorrin 4 (R05180, EC 2.1.1.131). Catalysed by precorrin-2 C20-methyltransferase / precorrin-3B C17-methyltransferase: cobJ.
(5) Precorrin 4 <=> Precorrin 5. S-Adenosyl-L-methionine + Precorrin 4 <=> S-Adenosyl-L-homocysteine + Precorrin 5 (R05181, EC 2.1.1.133). Catalysed by precorrin-4/cobalt-precorrin-4 C11-methyltransferase: cbiF (Thiowin_02407).
(6) Precorrin 5 <=> Precorrin 6X. Precorrin 6X + Acetate + S-Adenosyl-L-homocysteine <=> Precorrin 5 + S-Adenosyl-L-methionine + H2O (R05219, EC 2.1.1.152). Catalysed by precorrin-6A synthase: Thiowin_00737.
(7) Precorrin 6X <=> Precorrin 6Y. Precorrin 6Y + NADP+ <=> Precorrin 6X + NADPH + H+ (R05150, EC 1.3.1.54). Catalysed by precorrin-6A/cobalt-precorrin-6A reductase: cobK (Thiowin_00733).
(8) Precorrin 6Y <=> Precorrin 8X. 2 S-Adenosyl-L-methionine + Precorrin 6Y <=> 2 S-Adenosyl-L-homocysteine + Precorrin 8X + CO2 (R05149, EC 2.1.1.132). Catalysed by precorrin-6B C5,15-methyltransferase / cobalt-precorrin-6B C5,C15-methyltransferase: cobL (Thiowin_00738).
(9) Precorrin 8X <=> Hydrogenobyrinate (R05177, EC 5.4.99.61). Catalysed by precorrin-8X/cobalt-precorrin-8 methylmutase: cobH (Thiowin_00735).
(10) Hydrogenobyrinate <=> Hydrogenobyrinate a,c diamide. Hydrogenobyrinate + 2 L-Glutamine + 2 ATP + 2 H2O <=> Hydrogenobyrinate a,c diamide + 2 Orthophosphate + 2 L-Glutamate + 2 ADP (R05224, EC 6.3.5.9). Catalysed by cobyrinic acid a,c-diamide synthase: dsrP (Thiowin_00390), cobB_2 (Thiowin_02406).
(11) Hydrogenobyrinate a,c diamide <=> Cob(II)yrinate a,c diamide. Reaction R05227. No gene is listed for this step.

Riboflavin biosynthesis, plants and bacteria, GTP => riboflavin/FMN/FAD (module M00125, partly present):
(1) GTP <=> 2,5-Diamino-6-(5-phospho-D-ribosylamino)pyrimidin-4(3H)-one. GTP + 4 H2O <=> Formate + 2,5-Diamino-6-(5-phospho-D-ribosylamino)pyrimidin-4(3H)-one + 2 Orthophosphate (R00425, EC 3.5.4.25). Catalysed by 3,4-dihydroxy 2-butanone 4-phosphate synthase / GTP cyclohydrolase II: ribBA (Thiowin_00008).
(2) 2,5-Diamino-6-(5-phospho-D-ribosylamino)pyrimidin-4(3H)-one <=> 5-Amino-6-(5'-phosphoribosylamino)uracil. 2,5-Diamino-6-(5-phospho-D-ribosylamino)pyrimidin-4(3H)-one + H2O <=> 5-Amino-6-(5'-phosphoribosylamino)uracil + Ammonia (R03459, EC 3.5.4.26). Catalysed by diaminohydroxyphosphoribosylaminopyrimidine deaminase / 5-amino-6-(5-phosphoribosylamino)uracil reductase: ribD_2 (Thiowin_02207).
(3) 5-Amino-6-(5'-phosphoribosylamino)uracil <=> 5-Amino-6-(5'-phospho-D-ribitylamino)uracil. 5-Amino-6-(5'-phospho-D-ribitylamino)uracil + NADP+ <=> 5-Amino-6-(5'-phosphoribosylamino)uracil + NADPH + H+ (R03458, EC 1.1.1.193). Catalysed by diaminohydroxyphosphoribosylaminopyrimidine deaminase / 5-amino-6-(5-phosphoribosylamino)uracil reductase: ribD_2.
(4) 5-Amino-6-(5'-phospho-D-ribitylamino)uracil <=> 5-Amino-6-(1-D-ribitylamino)uracil. 5-Amino-6-(5'-phospho-D-ribitylamino)uracil + H2O <=> 5-Amino-6-(1-D-ribitylamino)uracil + Orthophosphate (R07280, EC 3.1.3.104). Catalysed by FMN hydrolase / 5-amino-6-(5-phospho-D-ribitylamino)uracil phosphatase: yigB (Thiowin_04188).
(5) New starting compound: D-Ribulose 5-phosphate <=> L-3,4-Dihydroxybutan-2-one 4-phosphate. D-Ribulose 5-phosphate <=> L-3,4-Dihydroxybutan-2-one 4-phosphate + Formate (R07281, EC 4.1.99.12). Catalysed by 3,4-dihydroxy 2-butanone 4-phosphate synthase / GTP cyclohydrolase II: ribBA.
(6) 5-Amino-6-(1-D-ribitylamino)uracil + L-3,4-Dihydroxybutan-2-one 4-phosphate <=> 6,7-Dimethyl-8-(D-ribityl)lumazine. Reaction R04457. No gene is listed for this step.
(7) 6,7-Dimethyl-8-(D-ribityl)lumazine <=> Riboflavin. 2 6,7-Dimethyl-8-(D-ribityl)lumazine <=> Riboflavin + 5-Amino-6-(1-D-ribitylamino)uracil (R00066, EC 2.5.1.9). Catalysed by riboflavin synthase: ribE (Thiowin_00009).
(8) Riboflavin <=> FMN. ATP + Riboflavin <=> ADP + FMN (R00549, EC 2.7.1.26). Catalysed by riboflavin kinase / FMN adenylyltransferase: ribF (Thiowin_00773).
(9) FMN <=> FAD. ATP + FMN <=> Diphosphate + FAD (R00161, EC 2.7.7.2). Catalysed by riboflavin kinase / FMN adenylyltransferase: ribF.

Histidine biosynthesis, PRPP => histidine (module M00026, partly present):
(1) 5-Phospho-alpha-D-ribose 1-diphosphate <=> 1-(5-Phospho-D-ribosyl)-ATP. 1-(5-Phospho-D-ribosyl)-ATP + Diphosphate <=> ATP + 5-Phospho-alpha-D-ribose 1-diphosphate (R01071, EC 2.4.2.17). Catalysed by ATP phosphoribosyltransferase: hisG (Thiowin_00304); ATP phosphoribosyltransferase regulatory subunit: hisZ (Thiowin_00403).
(2) 1-(5-Phospho-D-ribosyl)-ATP <=> Phosphoribosyl-AMP. 1-(5-Phospho-D-ribosyl)-ATP + H2O <=> Phosphoribosyl-AMP + Diphosphate (R04035, EC 3.6.1.31). Catalysed by phosphoribosyl-ATP pyrophosphohydrolase: hisE (Thiowin_00750).
(3) Phosphoribosyl-AMP <=> 5-(5-Phospho-D-ribosylaminoformimino)-1-(5-phosphoribosyl)-imidazole-4-carboxamide. Phosphoribosyl-AMP + H2O <=> 5-(5-Phospho-D-ribosylaminoformimino)-1-(5-phosphoribosyl)-imidazole-4-carboxamide (R04037, EC 3.5.4.19). Catalysed by phosphoribosyl-AMP cyclohydrolase: Thiowin_02861.
(4) 5-(5-Phospho-D-ribosylaminoformimino)-1-(5-phosphoribosyl)-imidazole-4-carboxamide <=> N-(5'-Phospho-D-1'-ribulosylformimino)-5-amino-1-(5''-phospho-D-ribosyl)-4-imidazolecarboxamide (R04640, EC 5.3.1.16). Catalysed by phosphoribosylformimino-5-aminoimidazole carboxamide ribotide isomerase: hisA (Thiowin_00751).
(5) N-(5'-Phospho-D-1'-ribulosylformimino)-5-amino-1-(5''-phospho-D-ribosyl)-4-imidazolecarboxamide <=> D-erythro-1-(Imidazol-4-yl)glycerol 3-phosphate. Reaction R04558. No gene is listed for this step.
(6) D-erythro-1-(Imidazol-4-yl)glycerol 3-phosphate <=> 3-(Imidazol-4-yl)-2-oxopropyl phosphate. D-erythro-1-(Imidazol-4-yl)glycerol 3-phosphate <=> 3-(Imidazol-4-yl)-2-oxopropyl phosphate + H2O (R03457, EC 4.2.1.19). Catalysed by imidazoleglycerol-phosphate dehydratase: hisB (Thiowin_03967).
(7) 3-(Imidazol-4-yl)-2-oxopropyl phosphate <=> L-Histidinol phosphate. L-Histidinol phosphate + 2-Oxoglutarate <=> 3-(Imidazol-4-yl)-2-oxopropyl phosphate + L-Glutamate (R03243, EC 2.6.1.9). Catalysed by histidinol-phosphate aminotransferase: hisC2_1 (Thiowin_00302), hisC2_2 (Thiowin_02388).
(8) L-Histidinol phosphate <=> L-Histidinol. Reaction R03013. No gene is listed for this step.
(9) L-Histidinol <=> L-Histidinal. L-Histidinol + NAD+ <=> L-Histidinal + NADH + H+ (R03012, EC 1.1.1.23). Catalysed by histidinol dehydrogenase: hisD (Thiowin_00303).
(10) L-Histidinal <=> L-Histidine. L-Histidinal + H2O + NAD+ <=> L-Histidine + NADH + H+ (R01163, EC 1.1.1.23). Catalysed by histidinol dehydrogenase: hisD.

Menaquinone biosynthesis, chorismate (+ polyprenyl-PP) => menaquinol (module M00116, partly present):
(1) Chorismate <=> Isochorismate (R01717, EC 5.4.4.2). Catalysed by menaquinone-specific isochorismate synthase: menF (Thiowin_02880).
(2) Isochorismate <=> 2-Succinyl-5-enolpyruvyl-6-hydroxy-3-cyclohexene-1-carboxylate. Isochorismate + 2-Oxoglutarate <=> 2-Succinyl-5-enolpyruvyl-6-hydroxy-3-cyclohexene-1-carboxylate + CO2 (R08165, EC 2.2.1.9). Catalysed by 2-succinyl-5-enolpyruvyl-6-hydroxy-3-cyclohexene-1-carboxylate synthase: menD (Thiowin_02881).
(3) 2-Succinyl-5-enolpyruvyl-6-hydroxy-3-cyclohexene-1-carboxylate <=> (1R,6R)-6-Hydroxy-2-succinylcyclohexa-2,4-diene-1-carboxylate. 2-Succinyl-5-enolpyruvyl-6-hydroxy-3-cyclohexene-1-carboxylate <=> (1R,6R)-6-Hydroxy-2-succinylcyclohexa-2,4-diene-1-carboxylate + Pyruvate (R08166, EC 4.2.99.20). Catalysed by 2-succinyl-6-hydroxy-2,4-cyclohexadiene-1-carboxylate synthase: menH (Thiowin_02885).
(4) (1R,6R)-6-Hydroxy-2-succinylcyclohexa-2,4-diene-1-carboxylate <=> 2-Succinylbenzoate. 2-Succinylbenzoate + H2O <=> (1R,6R)-6-Hydroxy-2-succinylcyclohexa-2,4-diene-1-carboxylate (R04031, EC 4.2.1.113). Catalysed by o-succinylbenzoate synthase: Thiowin_02884.
(5) 2-Succinylbenzoate <=> 2-Succinylbenzoyl-CoA. ATP + 2-Succinylbenzoate + CoA <=> AMP + Diphosphate + 2-Succinylbenzoyl-CoA (R04030, EC 6.2.1.26). Catalysed by o-succinylbenzoate---CoA ligase: menE (Thiowin_03601).
(6) 2-Succinylbenzoyl-CoA <=> 1,4-Dihydroxy-2-naphthoyl-CoA. 2-Succinylbenzoyl-CoA <=> 1,4-Dihydroxy-2-naphthoyl-CoA + H2O (R07263, EC 4.1.3.36). Catalysed by naphthoate synthase: menB (Thiowin_02882).
(7) 1,4-Dihydroxy-2-naphthoyl-CoA <=> 1,4-Dihydroxy-2-naphthoate. Reaction R07262. No gene is listed for this step.
(8) 1,4-Dihydroxy-2-naphthoate + all-trans-Polyprenyl diphosphate <=> Demethylmenaquinol. all-trans-Polyprenyl diphosphate + 1,4-Dihydroxy-2-naphthoate <=> Demethylmenaquinol + Diphosphate + CO2 (R10757, EC 2.5.1.74). Catalysed by 1,4-dihydroxy-2-naphthoate polyprenyltransferase: menA (Thiowin_02883).
(9) Demethylmenaquinol <=> Menaquinol. Demethylmenaquinol + S-Adenosyl-L-methionine <=> Menaquinol + S-Adenosyl-L-homocysteine (R09736, EC 2.1.1.163). Catalysed by demethylmenaquinone methyltransferase / 2-methoxy-6-polyprenyl-1,4-benzoquinol methylase: ubiE_1 (Thiowin_04868).

Ubiquinone biosynthesis, prokaryotes, chorismate (+ polyprenyl-PP) => ubiquinol (module M00117, partly present):
(1) Chorismate <=> 4-Hydroxybenzoate. Reaction R01302. No gene is listed for this step.
(2) 4-Hydroxybenzoate + all-trans-Polyprenyl diphosphate <=> 4-Hydroxy-3-polyprenylbenzoate. all-trans-Polyprenyl diphosphate + 4-Hydroxybenzoate <=> 4-Hydroxy-3-polyprenylbenzoate + Diphosphate (R05000, EC 2.5.1.39). Catalysed by 4-hydroxybenzoate polyprenyltransferase: ubiA (Thiowin_02629).
(3) 4-Hydroxy-3-polyprenylbenzoate <=> 2-Polyprenylphenol. 2-Polyprenylphenol + CO2 <=> 4-Hydroxy-3-polyprenylbenzoate (R04985, EC 4.1.1.98). Catalysed by 4-hydroxy-3-polyprenylbenzoate decarboxylase: ubiD (Thiowin_01550); flavin prenyltransferase: Thiowin_00781.
(4) 2-Polyprenylphenol <=> 2-Polyprenyl-6-hydroxyphenol. 2-Polyprenylphenol + NADPH + H+ + Oxygen <=> 2-Polyprenyl-6-hydroxyphenol + NADP+ + H2O (R08768, EC 1.14.13.240). Catalysed by 2-polyprenylphenol 6-hydroxylase: ubiF (Thiowin_00342).
(5) 2-Polyprenyl-6-hydroxyphenol <=> 2-Polyprenyl-6-methoxyphenol. 2-Polyprenyl-6-hydroxyphenol + S-Adenosyl-L-methionine <=> 2-Polyprenyl-6-methoxyphenol + S-Adenosyl-L-homocysteine (R08769, EC 2.1.1.222). Catalysed by 2-polyprenyl-6-hydroxyphenyl methylase / 3-demethylubiquinone-9 3-methyltransferase: ubiG_1 (Thiowin_02241), ubiG_2 (Thiowin_03652), ubiG_3 (Thiowin_04267).
(6) 2-Polyprenyl-6-methoxyphenol <=> 2-Methoxy-6-all-trans-polyprenyl-1,4-benzoquinol. 2-Polyprenyl-6-methoxyphenol + Oxygen <=> 2-Methoxy-6-all-trans-polyprenyl-1,4-benzoquinol + H2O (R12658, EC 1.14.13.-). Catalysed by 2-octaprenyl-6-methoxyphenol hydroxylase: ubiH (Thiowin_00341).
(7) 2-Methoxy-6-all-trans-polyprenyl-1,4-benzoquinol <=> 5-Methoxy-2-methyl-3-(all-trans-polyprenyl)benzene-1,4-diol. S-Adenosyl-L-methionine + 2-Methoxy-6-all-trans-polyprenyl-1,4-benzoquinol <=> S-Adenosyl-L-homocysteine + 5-Methoxy-2-methyl-3-(all-trans-polyprenyl)benzene-1,4-diol (R09737, EC 2.1.1.201). Catalysed by demethylmenaquinone methyltransferase / 2-methoxy-6-polyprenyl-1,4-benzoquinol methylase: ubiE_1.
(8) 5-Methoxy-2-methyl-3-(all-trans-polyprenyl)benzene-1,4-diol <=> 3-Demethylubiquinol. 5-Methoxy-2-methyl-3-(all-trans-polyprenyl)benzene-1,4-diol + Reduced acceptor + Oxygen <=> 3-Demethylubiquinol + Acceptor + H2O (R12067, EC 1.14.99.60). Catalysed by 3-demethoxyubiquinol 3-hydroxylase: coq7 (Thiowin_02921).
(9) 3-Demethylubiquinol <=> Ubiquinol. S-Adenosyl-L-methionine + 3-Demethylubiquinol <=> S-Adenosyl-L-homocysteine + Ubiquinol (R12657, EC 2.1.1.64). Catalysed by 2-polyprenyl-6-hydroxyphenyl methylase / 3-demethylubiquinone-9 3-methyltransferase: ubiG_1, ubiG_2, ubiG_3.

De novo pyrimidine biosynthesis, glutamine (+ PRPP) => UMP (module M00051, partly present):
(1) L-Glutamine <=> Carbamoyl phosphate. 2 ATP + L-Glutamine + HCO3- + H2O <=> 2 ADP + Orthophosphate + L-Glutamate + Carbamoyl phosphate (R00575, EC 6.3.5.5). Catalysed by carbamoyl-phosphate synthase large subunit: carB (Thiowin_02342); carbamoyl-phosphate synthase small subunit: carA (Thiowin_02341).
(2) Carbamoyl phosphate <=> N-Carbamoyl-L-aspartate. Carbamoyl phosphate + L-Aspartate <=> Orthophosphate + N-Carbamoyl-L-aspartate (R01397, EC 2.1.3.2). Catalysed by aspartate carbamoyltransferase catalytic subunit: pyrB (Thiowin_00283).
(3) N-Carbamoyl-L-aspartate <=> (S)-Dihydroorotate. (S)-Dihydroorotate + H2O <=> N-Carbamoyl-L-aspartate (R01993, EC 3.5.2.3). Catalysed by dihydroorotase: pyrC_1 (Thiowin_00284), pyrC_2 (Thiowin_01923).
(4) (S)-Dihydroorotate <=> Orotate. (S)-Dihydroorotate + Fumarate <=> Orotate + Succinate (R01867, EC 1.3.98.1). Catalysed by dihydroorotate dehydrogenase (fumarate): preA (Thiowin_02841). Alternatively: (S)-Dihydroorotate + Quinone <=> Orotate + Hydroquinone (R01868, EC 1.3.5.2). Catalysed by dihydroorotate dehydrogenase: pyrD (Thiowin_00270).
(5) Orotate + 5-Phospho-alpha-D-ribose 1-diphosphate <=> Orotidine 5'-phosphate. Orotidine 5'-phosphate + Diphosphate <=> Orotate + 5-Phospho-alpha-D-ribose 1-diphosphate (R01870, EC 2.4.2.10). Catalysed by orotate phosphoribosyltransferase: pyrE (Thiowin_01163).
(6) Orotidine 5'-phosphate <=> UMP. Orotidine 5'-phosphate <=> UMP + CO2 (R00965, EC 4.1.1.23). Catalysed by orotidine-5'-phosphate decarboxylase: pyrF (Thiowin_03638).

Ubiquinone biosynthesis, O2-independent, prokaryotes, chorismate (+ polyprenyl-PP) => ubiquinol (module M00989, partly present):
(1) Chorismate <=> 4-Hydroxybenzoate. Reaction R01302. No gene is listed for this step.
(2) 4-Hydroxybenzoate + all-trans-Polyprenyl diphosphate <=> 4-Hydroxy-3-polyprenylbenzoate. Reaction R05000 (ubiA), as in step 2 of module M00117.
(3) 4-Hydroxy-3-polyprenylbenzoate <=> 2-Polyprenylphenol. Reaction R04985 (ubiD, Thiowin_00781), as in step 3 of module M00117.
(4) 2-Polyprenylphenol <=> 2-Polyprenyl-6-hydroxyphenol. 2-Polyprenylphenol + Prephenate + Acceptor <=> 2-Polyprenyl-6-hydroxyphenol + Phenylpyruvate + CO2 + Reduced acceptor (R13439, EC 1.97.1.15). Catalysed by 2-(all-trans-polyprenyl)phenol 6-hydroxylase (prephenate) UbiU: yhbU_1 (Thiowin_00941); 2-(all-trans-polyprenyl)phenol 6-hydroxylase (prephenate) UbiV: Thiowin_00942.
(5) 2-Polyprenyl-6-hydroxyphenol <=> 2-Polyprenyl-6-methoxyphenol. Reaction R08769 (ubiG_1, ubiG_2, ubiG_3), as in step 5 of module M00117.
(6) 2-Polyprenyl-6-methoxyphenol <=> 2-Methoxy-6-all-trans-polyprenyl-1,4-benzoquinol. 2-Polyprenyl-6-methoxyphenol + Prephenate + Acceptor <=> 2-Methoxy-6-all-trans-polyprenyl-1,4-benzoquinol + Phenylpyruvate + CO2 + Reduced acceptor (R13440, EC 1.97.1.15). Catalysed by 2-(all-trans-polyprenyl)phenol 6-hydroxylase (prephenate) UbiU: yhbU_1; 2-(all-trans-polyprenyl)phenol 6-hydroxylase (prephenate) UbiV: Thiowin_00942.
(7) 2-Methoxy-6-all-trans-polyprenyl-1,4-benzoquinol <=> 5-Methoxy-2-methyl-3-(all-trans-polyprenyl)benzene-1,4-diol. Reaction R09737 (ubiE_1), as in step 7 of module M00117.
(8) 5-Methoxy-2-methyl-3-(all-trans-polyprenyl)benzene-1,4-diol <=> 3-Demethylubiquinol. 5-Methoxy-2-methyl-3-(all-trans-polyprenyl)benzene-1,4-diol + Prephenate + Acceptor <=> 3-Demethylubiquinol + Phenylpyruvate + CO2 + Reduced acceptor (R13441, EC 1.97.1.15). Catalysed by 2-(all-trans-polyprenyl)phenol 6-hydroxylase (prephenate) UbiU: yhbU_1; 2-(all-trans-polyprenyl)phenol 6-hydroxylase (prephenate) UbiV: Thiowin_00942.
(9) 3-Demethylubiquinol <=> Ubiquinol. Reaction R12657 (ubiG_1, ubiG_2, ubiG_3), as in step 9 of module M00117.

PreQ1 biosynthesis, GTP => 7-Aminomethyl-7-deazaguanine (module M00988, partly present):
(1) GTP <=> Formamidopyrimidine nucleoside triphosphate. Reaction R00428 (folE2), as in step 1 of module M00126.
(2) Formamidopyrimidine nucleoside triphosphate <=> 2,5-Diaminopyrimidine nucleoside triphosphate. Reaction R05046 (folE2), as in step 2 of module M00126.
(3) 2,5-Diaminopyrimidine nucleoside triphosphate <=> 2,5-Diamino-6-(5'-triphosphoryl-3',4'-trihydroxy-2'-oxopentyl)-amino-4-oxopyrimidine. Reaction R05048 (folE2), as in step 3 of module M00126.
(4) 2,5-Diamino-6-(5'-triphosphoryl-3',4'-trihydroxy-2'-oxopentyl)-amino-4-oxopyrimidine <=> 7,8-Dihydroneopterin 3'-triphosphate. Reaction R04639 (folE2), as in step 4 of module M00126.
(5) 7,8-Dihydroneopterin 3'-triphosphate <=> 6-Carboxy-5,6,7,8-tetrahydropterin. Reaction R09959. No gene is listed for this step.
(6) 6-Carboxy-5,6,7,8-tetrahydropterin <=> 7-Carboxy-7-carbaguanine. 6-Carboxy-5,6,7,8-tetrahydropterin <=> 7-Carboxy-7-carbaguanine + Ammonia (R10002, EC 4.3.99.3). Catalysed by 7-carboxy-7-deazaguanine synthase: queE (Thiowin_00550).
(7) 7-Carboxy-7-carbaguanine <=> 7-Cyano-7-carbaguanine. 2 ATP + Ammonia + 7-Carboxy-7-carbaguanine <=> 2 AMP + 2 Diphosphate + 7-Cyano-7-carbaguanine (R09978, EC 6.3.4.20). Catalysed by 7-cyano-7-deazaguanine synthase: queC (Thiowin_00548).
(8) 7-Cyano-7-carbaguanine <=> 7-Aminomethyl-7-carbaguanine. 7-Aminomethyl-7-carbaguanine + 2 NADP+ <=> 7-Cyano-7-carbaguanine + 2 NADPH + 2 H+ (R07605, EC 1.7.1.13). Catalysed by 7-cyano-7-deazaguanine reductase: queF (Thiowin_04436).

Methionine biosynthesis, aspartate => homoserine => methionine (module M00017, partly present):
(1) L-Aspartate <=> 4-Phospho-L-aspartate. Reaction R00480 (lysC), as in step 1 of module M00016.
(2) 4-Phospho-L-aspartate <=> L-Aspartate 4-semialdehyde. Reaction R02291 (asd), as in step 2 of module M00016.
(3) L-Aspartate 4-semialdehyde <=> L-Homoserine. L-Homoserine + NAD+ <=> L-Aspartate 4-semialdehyde + NADH + H+ (R01773, EC 1.1.1.3). Catalysed by homoserine dehydrogenase: hom (Thiowin_03728). Alternatively: L-Homoserine + NADP+ <=> L-Aspartate 4-semialdehyde + NADPH + H+ (R01775, EC 1.1.1.3). Catalysed by homoserine dehydrogenase: hom.
(4) L-Homoserine <=> O-Succinyl-L-homoserine. Succinyl-CoA + L-Homoserine <=> CoA + O-Succinyl-L-homoserine (R01777, EC 2.3.1.46). Catalysed by homoserine O-succinyltransferase/O-acetyltransferase: metA (Thiowin_04204).
(5) O-Succinyl-L-homoserine <=> L-Cystathionine. Reaction R03260. No gene is listed for this step.
(6) From the product of step 3: L-Homoserine <=> O-Phospho-L-homoserine. Reaction R01771. No gene is listed for this step.
(7) O-Phospho-L-homoserine <=> L-Cystathionine. Reaction R13363. No gene is listed for this step.
(8) L-Cystathionine <=> L-Homocysteine. Reaction R01286. No gene is listed for this step.
(9) L-Homocysteine <=> L-Methionine. 5-Methyltetrahydrofolate + L-Homocysteine <=> Tetrahydrofolate + L-Methionine (R00946, EC 2.1.1.13). Catalysed by 5-methyltetrahydrofolate--homocysteine methyltransferase: metH_1 (Thiowin_01340), metH_2 (Thiowin_03098).

Thiamine biosynthesis, prokaryotes, AIR (+ DXP/glycine) => TMP/TPP (module M00895, partly present):
(1) Sulfur-carrier protein <=> Adenylyl-[sulfur-carrier protein]. Reaction R07459. No gene is listed for this step.
(2) Adenylyl-[sulfur-carrier protein] <=> Thiocarboxy-[sulfur-carrier protein]. Reaction R07461. No gene is listed for this step.
(3) New starting compound: Glycine <=> Iminoglycine. Glycine + Oxygen <=> Iminoglycine + Hydrogen peroxide (R07463, EC 1.4.3.19). Catalysed by glycine oxidase: thiO (Thiowin_04410).
(4) 1-Deoxy-D-xylulose 5-phosphate + Iminoglycine + Thiocarboxy-[sulfur-carrier protein] <=> 2-[(2R,5Z)-2-Carboxy-4-methylthiazol-5(2H)-ylidene]ethyl phosphate. 1-Deoxy-D-xylulose 5-phosphate + Iminoglycine + Thiocarboxy-[sulfur-carrier protein] <=> 2-[(2R,5Z)-2-Carboxy-4-methylthiazol-5(2H)-ylidene]ethyl phosphate + Sulfur-carrier protein + 2 H2O (R10247, EC 2.8.1.10). Catalysed by thiazole synthase: thiG (Thiowin_04234).
(5) 2-[(2R,5Z)-2-Carboxy-4-methylthiazol-5(2H)-ylidene]ethyl phosphate <=> 2-(2-Carboxy-4-methylthiazol-5-yl)ethyl phosphate. Reaction R09977. No gene is listed for this step.
(6) New starting compound: Aminoimidazole ribotide <=> 4-Amino-2-methyl-5-(phosphooxymethyl)pyrimidine. Aminoimidazole ribotide + S-Adenosyl-L-methionine <=> 4-Amino-2-methyl-5-(phosphooxymethyl)pyrimidine + 5'-Deoxyadenosine + L-Methionine + Formate + CO (R03472, EC 4.1.99.17). Catalysed by phosphomethylpyrimidine synthase: thiC (Thiowin_02112).
(7) 4-Amino-2-methyl-5-(phosphooxymethyl)pyrimidine <=> 4-Amino-5-hydroxymethyl-2-methylpyrimidine diphosphate. Reaction R04509 (thiD), as in step 3 of module M00899.
(8) 4-Amino-5-hydroxymethyl-2-methylpyrimidine diphosphate + 2-(2-Carboxy-4-methylthiazol-5-yl)ethyl phosphate <=> Thiamin monophosphate. 4-Amino-5-hydroxymethyl-2-methylpyrimidine diphosphate + 2-(2-Carboxy-4-methylthiazol-5-yl)ethyl phosphate <=> Thiamin monophosphate + Diphosphate + CO2 (R10712, EC 2.5.1.3). Catalysed by thiamine-phosphate pyrophosphorylase: thiE.
(9) Thiamin monophosphate <=> Thiamin diphosphate. ATP + Thiamin monophosphate <=> ADP + Thiamin diphosphate (R00617, EC 2.7.4.16). Catalysed by thiamine-monophosphate kinase: thiL (Thiowin_00006).

Methylcitrate cycle (module M00982, partly present):
(1) Oxaloacetate + Propanoyl-CoA <=> 2-Methylcitrate. 2-Methylcitrate + CoA <=> Propanoyl-CoA + Oxaloacetate + H2O (R00931, EC 2.3.3.5). Catalysed by 2-methylcitrate synthase: prpC.
(2) 2-Methylcitrate <=> 2-Methyl-trans-aconitate. Reaction R11263. No gene is listed for this step.
(3) 2-Methyl-trans-aconitate <=> (Z)-But-2-ene-1,2,3-tricarboxylate. Reaction R11264. No gene is listed for this step.
  Alternative to steps 2-3: 2-Methylcitrate <=> (Z)-But-2-ene-1,2,3-tricarboxylate. 2-Methylcitrate <=> (Z)-But-2-ene-1,2,3-tricarboxylate + H2O (R04424, EC 4.2.1.79). Catalysed by 2-methylcitrate dehydratase: prpD (Thiowin_03046).
(4) (Z)-But-2-ene-1,2,3-tricarboxylate <=> (2S,3R)-3-Hydroxybutane-1,2,3-tricarboxylate. (2S,3R)-3-Hydroxybutane-1,2,3-tricarboxylate <=> (Z)-But-2-ene-1,2,3-tricarboxylate + H2O (R04425, EC 4.2.1.99). Catalysed by aconitate hydratase A / 2-methylisocitrate dehydratase: acnA.
(5) (2S,3R)-3-Hydroxybutane-1,2,3-tricarboxylate <=> Succinate. (2S,3R)-3-Hydroxybutane-1,2,3-tricarboxylate <=> Pyruvate + Succinate (R00409, EC 4.1.3.30). Catalysed by methylisocitrate lyase: prpB (Thiowin_03048).
(6) Succinate <=> Fumarate. Reaction R02164 (sdhA, frdA, sdhB, frdB, sdhC_1, sdhC_2, sdhD), as in step 8 of module M00009.
(7) Fumarate <=> (S)-Malate. Reaction R01082 (fumB), as in step 9 of module M00009.
(8) (S)-Malate <=> Oxaloacetate. Reaction R00342 or R00361. No gene is listed for this step.

Pyridoxal phosphate biosynthesis, erythrose-4P => pyridoxal-P (module M00124, partly present):
(1) D-Erythrose 4-phosphate <=> 4-Phospho-D-erythronate. Reaction R01825. No gene is listed for this step.
(2) 4-Phospho-D-erythronate <=> 2-Oxo-3-hydroxy-4-phosphobutanoate. Reaction R04210. No gene is listed for this step.
(3) 2-Oxo-3-hydroxy-4-phosphobutanoate <=> O-Phospho-4-hydroxy-L-threonine. O-Phospho-4-hydroxy-L-threonine + 2-Oxoglutarate <=> 2-Oxo-3-hydroxy-4-phosphobutanoate + L-Glutamate (R05085, EC 2.6.1.52). Catalysed by phosphoserine aminotransferase: serC_1, serC_2.
(4) O-Phospho-4-hydroxy-L-threonine <=> 2-Amino-3-oxo-4-phosphonooxybutyrate. O-Phospho-4-hydroxy-L-threonine + NAD+ <=> 2-Amino-3-oxo-4-phosphonooxybutyrate + NADH + H+ (R05681, EC 1.1.1.262). Catalysed by 4-hydroxythreonine-4-phosphate dehydrogenase: pdxA1 (Thiowin_03791).
(5) 2-Amino-3-oxo-4-phosphonooxybutyrate <=> 3-Amino-2-oxopropyl phosphate. 2-Amino-3-oxo-4-phosphonooxybutyrate <=> 3-Amino-2-oxopropyl phosphate + CO2 (R07406, EC 1.1.1.262). Catalysed by 4-hydroxythreonine-4-phosphate dehydrogenase: pdxA1.
(6) 3-Amino-2-oxopropyl phosphate <=> Pyridoxine phosphate. 3-Amino-2-oxopropyl phosphate + 1-Deoxy-D-xylulose 5-phosphate <=> Pyridoxine phosphate + Orthophosphate + 2 H2O (R05838, EC 2.6.99.2). Catalysed by pyridoxine 5-phosphate synthase: pdxJ (Thiowin_02229).
(7) Pyridoxine phosphate <=> Pyridoxal phosphate. Pyridoxine phosphate + Oxygen <=> Hydrogen peroxide + Pyridoxal phosphate (R00278, EC 1.4.3.5). Catalysed by pyridoxamine 5'-phosphate oxidase: pdxH (Thiowin_04023).

ADP-LDmanHep biosynthesis, sedoheptulose-7P => ADP-LDmanHep (module M00064, partly present):
(1) Sedoheptulose 7-phosphate <=> D-glycero-beta-D-manno-Heptose 7-phosphate (R05645, EC 5.3.1.28). Catalysed by D-sedoheptulose 7-phosphate isomerase: gmhA1 (Thiowin_03890).
(2) D-glycero-beta-D-manno-Heptose 7-phosphate <=> D-glycero-beta-D-manno-Heptose 1,7-bisphosphate. ATP + D-glycero-beta-D-manno-Heptose 7-phosphate <=> ADP + D-glycero-beta-D-manno-Heptose 1,7-bisphosphate (R05646, EC 2.7.1.167). Catalysed by D-beta-D-heptose 7-phosphate kinase / D-beta-D-heptose 1-phosphate adenosyltransferase: hldE (Thiowin_03889).
(3) D-glycero-beta-D-manno-Heptose 1,7-bisphosphate <=> D-glycero-beta-D-manno-Heptose 1-phosphate. D-glycero-beta-D-manno-Heptose 1,7-bisphosphate + H2O <=> D-glycero-beta-D-manno-Heptose 1-phosphate + Orthophosphate (R05647, EC 3.1.3.82). Catalysed by D-glycero-D-manno-heptose 1,7-bisphosphate phosphatase: Thiowin_04792.
(4) D-glycero-beta-D-manno-Heptose 1-phosphate <=> ADP-D-glycero-beta-D-manno-heptose. ATP + D-glycero-beta-D-manno-Heptose 1-phosphate <=> Diphosphate + ADP-D-glycero-beta-D-manno-heptose (R05644, EC 2.7.7.70). Catalysed by D-beta-D-heptose 7-phosphate kinase / D-beta-D-heptose 1-phosphate adenosyltransferase: hldE.
(5) ADP-D-glycero-beta-D-manno-heptose <=> ADP-L-glycero-beta-D-manno-heptose. Reaction R05176. No gene is listed for this step.

Pantothenate biosynthesis, valine/L-aspartate => pantothenate (module M00119, partly present):
(1) L-Valine <=> 3-Methyl-2-oxobutanoic acid. Reaction R01214 (ilvE), as in step 5 of module M00019.
(2) 3-Methyl-2-oxobutanoic acid <=> 2-Dehydropantoate. 5,10-Methylenetetrahydrofolate + 3-Methyl-2-oxobutanoic acid + H2O <=> Tetrahydrofolate + 2-Dehydropantoate (R01226, EC 2.1.2.11). Catalysed by 3-methyl-2-oxobutanoate hydroxymethyltransferase: panB (Thiowin_04939).
(3) 2-Dehydropantoate <=> (R)-Pantoate. Reaction R02472. No gene is listed for this step.
(4) New starting compound: L-Aspartate <=> beta-Alanine. L-Aspartate <=> beta-Alanine + CO2 (R00489, EC 4.1.1.11, 4.1.1.15). Catalysed by aspartate 1-decarboxylase: panD (Thiowin_00325); glutamate decarboxylase: gadA.
(5) (R)-Pantoate + beta-Alanine <=> Pantothenate. ATP + (R)-Pantoate + beta-Alanine <=> AMP + Diphosphate + Pantothenate (R02473, EC 6.3.2.1). Catalysed by pantoate--beta-alanine ligase: panC (Thiowin_04938).

Adenine ribonucleotide degradation, AMP => Urate (module M00958, partly present):
(1) AMP <=> IMP. Reaction R00181. No gene is listed for this step.
(2) IMP <=> Inosine. IMP + H2O <=> Inosine + Orthophosphate (R01126, EC 3.1.3.5, 3.1.3.-). Catalysed by 5'-nucleotidase: Thiowin_00604; 5'/3'-nucleotidase: surE (Thiowin_01253); GMP/IMP 5'-nucleotidase: yrfG (Thiowin_03932).
(3) From the substrate of step 1: AMP <=> Adenosine. AMP + H2O <=> Adenosine + Orthophosphate (R00183, EC 3.1.3.5). Catalysed by 5'-nucleotidase: Thiowin_00604; 5'/3'-nucleotidase: surE.
(4) Adenosine <=> Inosine. Adenosine + H2O <=> Inosine + Ammonia (R01560, EC 3.5.4.4). Catalysed by purine-nucleoside/S-methyl-5'-thioadenosine phosphorylase / adenosine deaminase: yfiH (Thiowin_04996).
(5) Inosine <=> Hypoxanthine. Inosine + Orthophosphate <=> Hypoxanthine + alpha-D-Ribose 1-phosphate (R01863, EC 2.4.2.1). Catalysed by purine-nucleoside/S-methyl-5'-thioadenosine phosphorylase / adenosine deaminase: yfiH.
(6) Hypoxanthine <=> Xanthine. Reaction R01768 or R01769. No gene is listed for this step.
(7) Xanthine <=> Urate. Reaction R02103 or R02107. No gene is listed for this step.

Tyrosine biosynthesis, chorismate => HPP => tyrosine (module M00025, partly present):
(1) Chorismate <=> Prephenate (R01715, EC 5.4.99.5). Catalysed by chorismate mutase / prephenate dehydratase: pheA (Thiowin_02389).
(2) Prephenate <=> 3-(4-Hydroxyphenyl)pyruvate. Prephenate + NAD+ <=> 3-(4-Hydroxyphenyl)pyruvate + CO2 + NADH + H+ (R01728, EC 1.3.1.12). Catalysed by prephenate dehydrogenase: tyrC (Thiowin_02387).
(3) 3-(4-Hydroxyphenyl)pyruvate <=> L-Tyrosine. L-Tyrosine + 2-Oxoglutarate <=> 3-(4-Hydroxyphenyl)pyruvate + L-Glutamate (R00734, EC 2.6.1.1, 2.6.1.9). Catalysed by aspartate aminotransferase: Thiowin_02635; histidinol-phosphate aminotransferase: hisC2_1, hisC2_2.

Methionine degradation (module M00035, partly present):
(1) L-Methionine <=> S-Adenosyl-L-methionine. Orthophosphate + Diphosphate + S-Adenosyl-L-methionine <=> ATP + L-Methionine + H2O (R00177, EC 2.5.1.6). Catalysed by S-adenosylmethionine synthetase: metK (Thiowin_04050).
(2) S-Adenosyl-L-methionine <=> S-Adenosyl-L-homocysteine. S-Adenosyl-L-methionine + DNA cytosine <=> S-Adenosyl-L-homocysteine + 5-Methylcytosine in DNA (R04858, EC 2.1.1.37). Catalysed by DNA (cytosine-5)-methyltransferase 1: haeIIIM (Thiowin_03426).
(3) S-Adenosyl-L-homocysteine <=> L-Homocysteine. S-Adenosyl-L-homocysteine + H2O <=> Adenosine + L-Homocysteine (R00192, EC 3.13.2.1). Catalysed by adenosylhomocysteinase: ahcY (Thiowin_04054).
(4) L-Serine + L-Homocysteine <=> L-Cystathionine. Reaction R01290. No gene is listed for this step.

Pyrimidine ribonucleotide biosynthesis, UMP => UDP/UTP,CDP/CTP (module M00052, partly present):
(1) UMP <=> UDP. ATP + UMP <=> ADP + UDP (R00158, EC 2.7.4.22). Catalysed by uridylate kinase: pyrH (Thiowin_03085).
(2) UDP <=> UTP. ATP + UDP <=> ADP + UTP (R00156, EC 2.7.4.6). Catalysed by nucleoside-diphosphate kinase: ndk.
